iCTH736 (maranasgroup/iCTH669): Biosynthesis of steroids
Organism: an organism or community that the file does not name
4 reactions and 5 genes.
The model file names no subsystems; reactions are grouped by the subsystem or pathway that their identifiers have in BiGG, VMH, KEGG or MetaCyc, so a group may be only a fragment of its pathway.

reaction | equation | compartment | EC | gene rule | PMID
2-C-methyl-D-erythritol 2,4-cyclodiphosphate synthase | 2 phospho 4 cytidine5 diphospho 2 C methyl D erythritol c => 2 C methyl D erythritol2 4 cyclodiphosphate c + CMP_c | cytosol | 4.6.1.12 | CLO1313_RS02520_CDS_1 [CLO1313_RS02520] or CLO1313_RS02540_CDS_1 [CLO1313_RS02540] | -
1-deoxy-D-xylulose-5-phosphate reductoisomerase | 1 deoxy D xylulose5 phosphate c + H plus c + NADPH_c => 2 C methyl D erythritol4 phosphate c + NADP_c | cytosol | 1.1.1.267 | CLO1313_RS06185_CDS_1 [CLO1313_RS06185] | -
2-C-methyl-D-erythritol 4-phosphate cytidylyltransferase | 2 C methyl D erythritol4 phosphate c + CTP_c => 4 cytidine5 diphospho 2 C methyl D erythritol c + PPi_c | cytosol | 2.7.7.60 | CLO1313_RS02495_CDS_1 [CLO1313_RS02495] | -
Dimethylallyl-diphosphate synthase | 1 Hydroxy 2 methyl 2 butenyl 4 diphosphate c + NADPH_c + H plus c => DMAPP_c + H2O_c + NADP_c | cytosol | 1.17.1.2 | CLO1313_RS15600_CDS_1 [CLO1313_RS15600] | -

Genes: CLO1313_RS02495_CDS_1, CLO1313_RS02520_CDS_1, CLO1313_RS02540_CDS_1, CLO1313_RS06185_CDS_1, CLO1313_RS15600_CDS_1